SRR9205885.asm1 (Gibbons-Lab/2021_microbiome_course_data): Methionine Metabolism
Organism: an organism or community that the file does not name
27 reactions and 21 genes.
The model file names no subsystems; reactions are grouped by the subsystem or pathway that their identifiers have in BiGG, VMH, KEGG or MetaCyc, so a group may be only a fragment of its pathway.

1. Acireductone dioxygenase (ARD_1), EC 1.13.11.54
   1,2-Dihydroxy-5-(methylthio)pent-1-en-3-one + O2 -> 4-Methylthio-2-oxobutanoate + Formate + H+  (cytosol)
   Rhea 24504, 24505; KEGG R07364; MetaNetX MNXR95227

2. Methionine transaminase (ARAT), EC 2.6.1.5, 2.6.1.57
   4-Methylthio-2-oxobutanoate + L-Glutamate <-> 2-Oxoglutarate + H+ + L-Methionine  (cytosol)
   Genes: k141_45_6 or k141_51_212
   Rhea 25796, 25797; KEGG R07396; MetaNetX MNXR95923

3. Methionine adenosyltransferase (METAT), EC 2.5.1.6
   ATP + H2O + L-Methionine -> S-Adenosyl-L-methionine + Phosphate + Diphosphate  (cytosol)
   Genes: k141_64_117 or (k141_64_117 and k141_74_16)
   Rhea 21080, 21081; KEGG R00177; MetaNetX MNXR101407

4. Cytosine 5 methyltransferase (CYTOM), EC 2.1.1.37
   S-Adenosyl-L-methionine + Cytosine <-> 5-Methylcytosine + S-Adenosyl-L-homocysteine + H+  (cytosol)
   MetaNetX MNXR97062

5. S-adenosylhomocysteine nucleosidase (AHCYSNS), EC 3.2.2.9
   S-Adenosyl-L-homocysteine + H2O -> Adenine + S-Ribosyl-L-homocysteine  (cytosol)
   Genes: k141_47_119
   Rhea 17805, 17806; KEGG R00194; MetaNetX MNXR95625

6. Adenosylhomocysteinase (AHCi), EC 3.3.1.1
   S-Adenosyl-L-homocysteine + H2O <-> Adenosine + L-Homocysteine  (cytosol)
   Genes: k141_5_430
   Rhea 21708, 21709; KEGG R00192; MetaNetX MNXR95492

7. Cystathionine beta synthase (CYSTS), EC 4.2.1.22
   L-Homocysteine + L-Serine -> L-Cystathionine + H2O  (cytosol)
   Genes: k141_43_9 or k141_5_144
   Rhea 10112, 10113; KEGG R01290; MetaNetX MNXR97019

8. Cystathionine g lyase (CYSTGL), EC 4.4.1.1
   L-Cystathionine + H2O -> 2-Oxobutanoate + L-Cysteine + Ammonium  (cytosol)
   Genes: k141_39_28 or k141_65_15
   Rhea 14005, 14006; KEGG R01001; MetaNetX MNXR97012

9. Metb1 (rev) (METB1), EC 2.5.1.48
   O Acetyl L homoserine + L-Cysteine <-> Acetate + L-Cystathionine + H+  (cytosol)
   Genes: k141_39_28 or k141_68_4
   Rhea 30931, 30932; KEGG R03217; MetaNetX MNXR95637

10. HCYSS2
   Acetate + H+ + L-Homocysteine + Sulfite + Oxidized thioredoxin -> O Acetyl L homoserine + Reduced thioredoxin + Thiosulfate  (cytosol)
   Genes: k141_65_15

11. O acetylhomoserine  thiol  lyase (AHSERL), EC 2.5.1.49
   O Acetyl L homoserine + Methanethiol -> Acetate + H+ + L-Methionine  (cytosol)
   Genes: k141_65_15 or (k141_43_9 and k141_68_4)
   Rhea 10048, 10049; KEGG R00651; MetaNetX MNXR95634

12. Methionine g lyase (METGL), EC 4.4.1.11
   H2O + L-Methionine -> 2-Oxobutanoate + Methanethiol + Ammonium  (cytosol)
   Genes: k141_65_15
   Rhea 23800, 23801; KEGG R00654; MetaNetX MNXR101474

13. Methionine oxidation (spontaneous) (METOX1s)
   Hydrogen peroxide + L-Methionine -> H2O + L-Methionine Sulfoxide  (cytosol)
   Genes: none (spontaneous)
   MetaNetX MNXR101479

14. L-methionine-S-oxide reductase (METSOXR1), EC 1.8.4.13, 1.8.4.14
   L-Methionine Sulfoxide + Reduced thioredoxin -> H2O + L-Methionine + Oxidized thioredoxin  (cytosol)
   Genes: k141_5_66 or k141_65_120 or (k141_14_20 and k141_19_47) or (k141_14_20 and k141_65_120) or (k141_19_47 and k141_5_66) or (k141_5_66 and k141_65_120)
   KEGG R02025; MetaNetX MNXR101484

15. Methionine oxidation 2 (spontaneous) (METOX2s)
   Hydrogen peroxide + L-Methionine -> H2O + L-methionine-R-sulfoxide  (cytosol)
   Genes: none (spontaneous)
   MetaNetX MNXR138590

16. L-methionine-R-sulfoxide reductase (METSOXR2), EC 1.8.4.14
   L-methionine-R-sulfoxide + Reduced thioredoxin -> H2O + L-Methionine + Oxidized thioredoxin  (cytosol)
   Genes: k141_5_66 or k141_65_120 or (k141_14_20 and k141_19_47) or (k141_14_20 and k141_65_120) or (k141_19_47 and k141_5_66) or (k141_5_66 and k141_65_120)
   KEGG R07608; MetaNetX MNXR138594

17. MS_1
   L-Homocysteine + 5 Methyltetrahydropteroyltri L glutamate C25H36N8O12 <-> Tetrahydropteroyltri L glutamate C24H34N8O12 + L-Methionine  (cytosol)
   Genes: k141_54_346

18. O acetylhomoserine  thiol  lyase (AHSERL2), EC 2.5.1.49
   O Acetyl L homoserine + Hydrogen sulfide -> Acetate + H+ + L-Homocysteine  (cytosol)
   Genes: k141_65_15 or k141_68_4
   Rhea 27822, 27823; KEGG R01287; MetaNetX MNXR95631

19. Homocysteine S-methyltransferase (HCYSMT), EC 2.1.1.10
   S-Adenosyl-L-methionine + L-Homocysteine -> S-Adenosyl-L-homocysteine + H+ + L-Methionine  (cytosol)
   Genes: k141_19_5 or k141_47_114
   Rhea 21820, 21821; KEGG R00650; MetaNetX MNXR100577

20. Methionine synthase (METS), EC 2.1.1.13
   5-Methyltetrahydrofolate + L-Homocysteine -> H+ + L-Methionine + 5,6,7,8-Tetrahydrofolate  (cytosol)
   Genes: k141_19_5
   Rhea 11172, 11173; KEGG R00946; MetaNetX MNXR101481

21. O succinylhomoserine lyase  H2S (SHSL2), EC 2.5.1.-, 2.5.1.48
   Hydrogen sulfide + O-Succinyl-L-homoserine <-> L-Homocysteine + Succinate + H+  (cytosol)
   Genes: k141_65_15 or k141_68_4
   Rhea 27826, 27827; KEGG R01288; MetaNetX MNXR104382

22. O-succinylhomoserine lyase (H2S) (SHSL2r), EC 2.5.1.-, 2.5.1.48
   Hydrogen sulfide + O-Succinyl-L-homoserine <-> H+ + L-Homocysteine + Succinate  (cytosol)
   Genes: k141_65_15 or k141_68_4
   Rhea 27826, 27827; KEGG R01288; MetaNetX MNXR104382

23. Cystathionine b-lyase (CYSTL), EC 4.4.1.8
   L-Cystathionine + H2O -> L-Homocysteine + Ammonium + Pyruvate  (cytosol)
   Genes: k141_28_46 or k141_39_28 or k141_44_4 or k141_65_15
   Rhea 13965, 13966; KEGG R01286; MetaNetX MNXR96469

24. O-succinylhomoserine lyase (L-cysteine) (SHSL1), EC 2.5.1.48
   L-Cysteine + O-Succinyl-L-homoserine -> L-Cystathionine + H+ + Succinate  (cytosol)
   Genes: k141_39_28 or k141_65_15 or k141_68_4
   Rhea 20397, 20398; KEGG R03260; MetaNetX MNXR104380

25. Homoserine O trans acetylase (HSERTA), EC 2.3.1.31
   Acetyl-CoA + L-Homoserine -> O Acetyl L homoserine + Coenzyme A  (cytosol)
   Genes: k141_45_4 or k141_65_15
   Rhea 13701, 13702; KEGG R01776; MetaNetX MNXR100736

26. Homoserine O-succinyltransferase (HSST), EC 2.3.1.46
   L-Homoserine + Succinyl-CoA -> Coenzyme A + O-Succinyl-L-homoserine  (cytosol)
   Genes: k141_45_4
   Rhea 22008, 22009; KEGG R01777; MetaNetX MNXR100741

27. O succinylhomoserine lyase  elimination   reversible (SHSL4r), EC 2.5.1.48, 4.2.99.9
   H2O + O-Succinyl-L-homoserine -> 2-Oxobutanoate + H+ + Ammonium + Succinate  (cytosol)
   Genes: k141_68_4
   KEGG R00999; MetaNetX MNXR104384

Genes: k141_47_119, k141_5_430, k141_65_15, k141_43_9, k141_68_4, k141_45_6, k141_51_212, k141_39_28, k141_28_46, k141_44_4, k141_5_144, k141_19_5, k141_47_114, k141_45_4, k141_64_117, k141_74_16, k141_5_66, k141_65_120, k141_14_20, k141_19_47, k141_54_346